Pathway: RNA degradation - Achromobacter sp. JD417
KEGG pathway achj03018
Organism: Achromobacter sp. JD417 (Prokaryotes > Bacteria > Betaproteobacteria > Achromobacter)
Derived from the reference map by orthology, which does not show that the pathway is active here.
Only part of this genome's gene assignments is listed here.
Class: Genetic Information Processing > Folding, sorting and degradation

The correct processing, quality control and turnover of cellular RNA molecules are critical to many aspects in the expression of genetic information. In eukaryotes, two major pathways of mRNA decay exist and both pathways are initiated by poly(A) shortening of the mRNA. In the 5' to 3' pathway, this is followed by decapping which then permits the 5' to 3' exonucleolytic degradation of transcripts. In the 3' to 5' pathway, the exosome, a large multisubunit complex, plays a key role. The exosome exists in archaeal cells, too. In bacteria, endoribonuclease E, a key enzyme involved in RNA decay and processing, organizes a protein complex called degradosome. RNase E or R interacts with the phosphate-dependent exoribonuclease polynucleotide phosphorylase, DEAD-box helicases, and additional factors in the RNA-degrading complex.

[Genes]
- ppk1 (LN047_21340): polyphosphate kinase [K00937; EC 2.7.4.1]
- pnp (LN047_05645): polyribonucleotide nucleotidyltransferase [K00962; EC 2.7.7.8]
- pcnB (LN047_04645): poly(A) polymerase [K00970; EC 2.7.7.19]
- eno (LN047_06795): enolase 1/2/3 [K01689; EC 4.2.1.11]
- rho (LN047_08780): transcription termination factor Rho [K03628]
- recQ (LN047_05010): ATP-dependent DNA helicase RecQ [K03654; EC 5.6.2.4]
- hfq (LN047_09020): host factor-I protein [K03666]
- dnaK (LN047_05300): molecular chaperone DnaK [K04043]
- groL (LN047_24115): chaperonin GroEL [K04077; EC 5.6.1.7]
- LN047_06440: Rne/Rng family ribonuclease [K08300; EC 3.1.26.12]
- LN047_05150: DEAD/DEAH box helicase [K11927; EC 5.6.2.7]
- rnr (LN047_08285): ribonuclease R [K12573; EC 3.1.13.1]
- ppk2 (LN047_15210): polyphosphate kinase [K22468; EC 2.7.4.34]
- ppk2 (LN047_17445): polyphosphate kinase [K22468; EC 2.7.4.34]
